One subsystem of workspaceFinalTests12thSep (franciscozorrilla/Chalmers-iGEM2018), a genome-scale metabolic model of an organism or community that the file does not name: 11 reactions.

- H2O + pyridoxal-phosphate => Pi + pyridoxal in the system. HMR_4064 (EC 3.1.3.74), no gene assigned.
- ATP + pyridoxal => ADP + pyridoxal-phosphate in the system. HMR_4065 (EC 2.7.1.35), no gene assigned.
- H2O2 + pyridoxal <=> O2 + pyridoxine in the system. HMR_4071 (EC 1.1.3.12, 1.4.3.5), no gene assigned.
- ATP + pyridoxine => ADP + pyridoxine-phosphate in the system. HMR_4066 (EC 2.7.1.35), no gene assigned.
- O2 + pyridoxine-phosphate => H2O2 + pyridoxal-phosphate in the system. HMR_4067 (EC 1.4.3.5), no gene assigned.
- H2O + pyridoxine-phosphate => Pi + pyridoxine in the system. HMR_8725 (EC 3.1.3.74), no gene assigned.
- H2O + O2 + pyridoxal => 4-pyridoxate + H2O2 in the system. HMR_8102 (EC 1.2.3.1), no gene assigned.
- ATP + pyridoxamine => ADP + pyridoxamine-phosphate in the system. HMR_4068 (EC 2.7.1.35), no gene assigned.
- H2O + O2 + pyridoxamine-phosphate => H2O2 + NH3 + pyridoxal-phosphate in the system. HMR_4069 (EC 1.4.3.5), no gene assigned.
- H2O + pyridoxamine-phosphate => Pi + pyridoxamine in the system. HMR_8724 (EC 3.1.3.74), no gene assigned.
- H2O + O2 + pyridoxamine => H2O2 + NH3 + pyridoxal in the system. HMR_4070 (EC 1.4.3.5), no gene assigned.

Subsystem: Vitamin B6 metabolism